One subsystem of faecalibacterium_taiwanense (brovolia/bacmodel), a genome-scale metabolic model of Faecalibacterium taiwanense: 20 reactions and 5 genes.

1. Succinyl-CoA:L-homoserine O-succinyltransferase, EC 2.3.1.46
   Succinyl-CoA + L-Homoserine → CoA + O-Succinyl-L-homoserine  (cytosol)
   Genes: scaffold6_size222276_87
   KEGG R01777; MetaNetX MNXR100741

2. O-Succinyl-L-homoserine succinate-lyase (adding cysteine), EC 2.5.1.48
   H+ + Cystathionine + Succinate ⇌ L-Cysteine + O-Succinyl-L-homoserine  (cytosol)
   Genes: scaffold6_size222276_46 or scaffold6_size222276_86
   KEGG R02508; MetaNetX MNXR107552

3. L-Cysteine hydrogen-sulfide-lyase (deaminating; pyruvate-forming), EC 4.4.1.1, 4.4.1.28
   H2O + L-Cysteine → H+ + Pyruvate + NH3 + H2S  (cytosol)
   Genes: scaffold5_size311984_150 or scaffold6_size222276_46 or scaffold6_size222276_86
   KEGG R00782; MetaNetX MNXR96994

4. L-Cystine L-Cysteine-lyase (deaminating), EC 4.4.1.1, 4.4.1.28
   H2O + L-Cystine ⇌ Pyruvate + NH3 + Thiocysteine  (cytosol)
   Genes: scaffold5_size311984_150 or scaffold6_size222276_46 or scaffold6_size222276_86
   KEGG R02408; MetaNetX MNXR96943

5. O4-succinyl-L-homoserine:hydrogen sulfide S-(3-amino-3-carboxypropyl)transferase, EC 2.5.1.48
   H2S + O-Succinyl-L-homoserine ⇌ Homocysteine + Succinate  (cytosol)
   Genes: scaffold6_size222276_46 or scaffold6_size222276_86
   KEGG R01288; MetaNetX MNXR104382

6. O4-succinyl-L-homoserine:L-selenocysteine Se-(3-amino-3-carboxypropyl)transferase, EC 2.5.1.48
   Selenocysteine + O-Succinylhomoserine ⇌ H+ + Succinate + Selenocystathionine  (cytosol)
   Genes: scaffold6_size222276_46 or scaffold6_size222276_86

7. O-Succinyl-L-homoserine succinate-lyase (adding cysteine), EC 2.5.1.48
   L-Cysteine + O-Succinyl-L-homoserine ⇌ H+ + Succinate + (2R)-2-azaniumyl-4-{[(2R)-2-azaniumyl-2-carboxylatoethyl]sulfanyl}butanoate  (cytosol)
   Genes: scaffold6_size222276_46 or scaffold6_size222276_86

8. L-cystathionine L-homocysteine-lyase (deaminating; pyruvate-forming), EC 4.4.1.13
   H2O + (2R)-2-azaniumyl-4-{[(2R)-2-azaniumyl-2-carboxylatoethyl]sulfanyl}butanoate → Pyruvate + NH3 + Homocysteine  (cytosol)
   Genes: scaffold6_size222276_46 or scaffold6_size222276_86

9. 5-Methyltetrahydrofolate:L-homocysteine S-methyltransferase, EC 2.1.1.13
   Homocysteine + 5-Methyltetrahydrofolate → L-Methionine + Tetrahydrofolate  (cytosol)
   Genes: scaffold5_size311984_196
   KEGG R00946; MetaNetX MNXR101481

10. 5-Methyltetrahydropteroyltri-L-glutamate:L-homocysteine S-methyltransferase, EC 2.1.1.14
   Homocysteine + 5-Methyltetrahydropteroyltri-L-glutamate → L-Methionine + Tetrahydropteroyltri-L-glutamate  (cytosol)
   KEGG R04405; MetaNetX MNXR101555

11. 5-methyltetrahydropteroyltri-L-glutamate:L-selenohomocysteine Se-methyltransferase, EC 2.1.1.13
   5-Methyltetrahydropteroyltri-L-glutamate + Selenohomocysteine ⇌ Tetrahydropteroyltri-L-glutamate + Selenomethionine  (cytosol)
   Genes: scaffold5_size311984_196

12. Selenocystathionine L-homocysteine-lyase (deaminating), EC 4.4.1.13
   H2O + Selenocystathionine → Pyruvate + NH3 + Selenohomocysteine  (cytosol)
   Genes: scaffold6_size222276_46 or scaffold6_size222276_86
   KEGG R04941; MetaNetX MNXR104316

13. O-Acetylhomoserine succinate-lyase (adding cysteine), EC 2.5.1.48
   Selenocysteine + O-Acetylhomoserine ⇌ H+ + Acetate + Selenocystathionine  (cytosol)
   Genes: scaffold6_size222276_46 or scaffold6_size222276_86

14. O-Acetyl-L-homoserine succinate-lyase (adding cysteine), EC 2.5.1.48
   O-Acetyl-L-homoserine + L-Cysteine ⇌ H+ + Acetate + Cystathionine  (cytosol)
   Genes: scaffold6_size222276_46 or scaffold6_size222276_86

15. Cystathionine L-homocysteine-lyase (deaminating), EC 4.4.1.13
   H2O + Cystathionine → Pyruvate + NH3 + Homocysteine  (cytosol)
   Genes: scaffold6_size222276_46 or scaffold6_size222276_86

16. O-phosphorylhomoserine:selenocysteine Se-(3-amino-3-carboxypropyl)transferase, EC 2.5.1.48
   Selenocysteine + O-Phosphorylhomoserine ⇌ Phosphate + H+ + Selenocystathionine  (cytosol)
   Genes: scaffold6_size222276_46 or scaffold6_size222276_86
   KEGG R04944; MetaNetX MNXR109239

17. O-succinylhomoserine lyase (methanethiol), EC 2.5.1.48
   MTTL + O-Succinyl-L-homoserine → H+ + L-Methionine + Succinate  (cytosol)
   Genes: scaffold6_size222276_46 or scaffold6_size222276_86

18. S-Alkyl-L-cysteine alkylthiol-lyase (deaminating), EC 4.4.1.13
   H2O + H+ + S-Alkyl-L-cysteine → Pyruvate + NH3 + Alkyl thiol  (cytosol)
   Genes: scaffold6_size222276_46 or scaffold6_size222276_86
   KEGG R02953; MetaNetX MNXR107849

19. RS-CH2-CH(NH3+)COO- thiol-lyase (deaminating), EC 4.4.1.13
   H2O + H+ + S-Aryl-L-cysteine → Pyruvate + NH3 + RSH  (cytosol)
   Genes: scaffold6_size222276_46 or scaffold6_size222276_86
   KEGG R03528; MetaNetX MNXR108231

20. O-phosphorylhomoserine:selenocysteine Se-(3-amino-3-carboxypropyl)transferase, EC 2.5.1.48
   O-Phospho-L-homoserine + Selenocysteine → Phosphate + Selenocystathionine  (cytosol)
   Genes: scaffold6_size222276_46 or scaffold6_size222276_86

Genes: scaffold5_size311984_150, scaffold6_size222276_46, scaffold6_size222276_86, scaffold5_size311984_196, scaffold6_size222276_87

Subsystem: L-methionine biosynthesis I